Lysine metabolism in Blautia torques ERR1022404
Subsystem of AGORA2 Blautia torques ERR1022404, a genome-scale metabolic model of Blautia torques ERR1022404, version 2.01. It holds 7 reactions and 10 genes.

1. L,L-diaminopimelate aminotransferase (26DAPLLAT), EC 2.6.1.83
   LL-2,6-Diaminoheptanedioate + 2-Oxoglutarate <=> L-glutamate + H2O + H+ + 2,3,4,5-Tetrahydrodipicolinate  (cytosol)
   Genes: ERR1022404.contigs.RAST.CDS.6076 or ERR1022404.contigs.RAST.CDS.3541

2. Dihydrodipicolinate reductase (NADPH), reversible (DHDPRyr), EC 1.3.1.26
   2,3-Dihydrodipicolinate + H+ + NADPH <=> NADP+ + 2,3,4,5-Tetrahydrodipicolinate  (cytosol)

3. diaminopimelate epimerase (DAPE), EC 5.1.1.7
   LL-2,6-Diaminoheptanedioate <=> meso-2,6-Diaminoheptanedioate  (cytosol)
   Genes: ERR1022404.contigs.RAST.CDS.3540 or ERR1022404.contigs.RAST.CDS.451

4. diaminopimelate decarboxylase (DAPDC), EC 4.1.1.20
   meso-2,6-Diaminoheptanedioate + H+ => CO2 + L-lysine  (cytosol)
   Genes: ERR1022404.contigs.RAST.CDS.5842 or ERR1022404.contigs.RAST.CDS.2528 or ERR1022404.contigs.RAST.CDS.856

5. lysine decarboxylase (LYSDC), EC 4.1.1.18
   H+ + L-lysine => 1,5-Diaminopentane + CO2  (cytosol)
   Genes: ERR1022404.contigs.RAST.CDS.4838 or ERR1022404.contigs.RAST.CDS.4885 or ERR1022404.contigs.RAST.CDS.3046

6. dihydrodipicolinate synthase (DHDPS), EC 4.3.3.7
   L-Aspartate 4-semialdehyde + Pyruvate => 2,3-Dihydrodipicolinate + 2 H2O + H+  (cytosol)

7. L-2-Amino-6-oxopimelate conversion to 2,3,4,5-Tetrahydrodipicolinate (spontaneous) (L2A6ODs)
   L-2-Amino-6-oxopimelate => H2O + H+ + 2,3,4,5-Tetrahydrodipicolinate  (cytosol)

Genes: ERR1022404.contigs.RAST.CDS.6076, ERR1022404.contigs.RAST.CDS.3541, ERR1022404.contigs.RAST.CDS.5842, ERR1022404.contigs.RAST.CDS.2528, ERR1022404.contigs.RAST.CDS.856, ERR1022404.contigs.RAST.CDS.3540, ERR1022404.contigs.RAST.CDS.451, ERR1022404.contigs.RAST.CDS.4838, ERR1022404.contigs.RAST.CDS.4885, ERR1022404.contigs.RAST.CDS.3046